A KEGG organism pathway
Organism: Wolbachia endosymbiont of Ostrinia scapulalis (Prokaryotes > Bacteria > Alphaproteobacteria > Wolbachia)
Projected from a reference pathway through KEGG orthologs, so not all of it need apply to this organism.

## Reactions
* N-Acetyl-L-glutamate => N-Acetyl-L-glutamate 5-phosphate. ATP + N-Acetyl-L-glutamate <=> ADP + N-Acetyl-L-glutamate 5-phosphate (R02649, EC 2.7.2.8). Catalysed by acetylglutamate kinase: argB (M1L26_000463).
* N-Acetyl-L-glutamate 5-semialdehyde => N-Acetylornithine. N-Acetylornithine + 2-Oxoglutarate <=> N-Acetyl-L-glutamate 5-semialdehyde + L-Glutamate (R02283, EC 2.6.1.11). Catalysed by acetylornithine/N-succinyldiaminopimelate aminotransferase: M1L26_001089, M1L26_001123.
* Ammonia => L-Glutamine. ATP + L-Glutamate + Ammonia <=> ADP + Orthophosphate + L-Glutamine (R00253, EC 6.3.1.2). Catalysed by glutamine synthetase: M1L26_000688.
* L-Glutamine => Carbamoyl phosphate. 2 ATP + L-Glutamine + HCO3- + H2O <=> 2 ADP + Orthophosphate + L-Glutamate + Carbamoyl phosphate (R00575, EC 6.3.5.5). Catalysed by carbamoyl-phosphate synthase large subunit: carB (M1L26_000081); carbamoyl-phosphate synthase small subunit: carA (M1L26_000340).
* L-Glutamate <=> Ammonia. L-Glutamate + NAD+ + H2O <=> 2-Oxoglutarate + Ammonia + NADH + H+ (R00243, EC 1.4.1.2). Catalysed by glutamate dehydrogenase: M1L26_000742.
* L-Glutamine => Ammonia. L-Glutamine + H2O <=> L-Glutamate + Ammonia (R00256, EC 3.5.1.2, 6.3.5.5). Catalysed by carbamoyl-phosphate synthase large subunit: carB; carbamoyl-phosphate synthase small subunit: carA; phosphoribosylformylglycinamidine synthase subunit PurQ / glutaminase: M1L26_000144.
* 2-Oxoglutarate => L-Glutamate. L-Aspartate + 2-Oxoglutarate <=> Oxaloacetate + L-Glutamate (R00355, EC 2.6.1.1). Catalysed by aspartate aminotransferase: M1L26_000002.

The pathway described above: Arginine biosynthesis - Wolbachia endosymbiont of Ostrinia scapulalis
KEGG pathway wek00220
Class: Metabolism > Amino acid metabolism
